Nitrotoluene degradation in Bordetella pertussis (strain CS)
Subsystem of Path2Models BMID000000141480, a genome-scale metabolic model of Bordetella pertussis (strain CS). It holds 4 reactions and 4 genes.
The model assigns no subsystems; reactions are grouped by the KEGG pathway of their KEGG reaction, so a group may be only a fragment of its pathway. Arrows are two-way because the pipeline did not curate directions.

reaction | equation | compartment | EC | gene rule | PMID
MNXR17778_i: R08034 | 2,4-Diamino-6-nitrotoluene ⇌ 2,4-Diamino-6-hydroxylaminotoluene | intracellular | 1.12.7.2, 1.12.99.6, 1.2.7.1, 1.2.7.4, 1.2.99.2, 2.1.1.245 | BPTD_0598 or BPTD_0599 or BPTD_0692 | -
MNXR17785_i: R08042 | H2O + 2-hydroxylamino-4,6-dinitrotoluene + 2 NAD(+) ⇌ 2 H(+) + 2 NADH(2-) + 2,4,6-trinitrotoluene | intracellular | 1.-.-.- | BPTD_1912 | -
MNXR17762_i: R08017 | 2 H(+) + 2 NADH(2-) + 2,4,6-trinitrotoluene ⇌ 4-hydroxylamino-2,6-dinitrotoluene + H2O + 2 NAD(+) | intracellular | 1.-.-.- | BPTD_1912 | -
MNXR8970_i: R08014 | 2 H(+) + 2,4,6-trinitrotoluene + 2 NADPH ⇌ 4-hydroxylamino-2,6-dinitrotoluene + H2O + 2 NADP(+) | intracellular | 1.-.-.-, 1.7.1.- | BPTD_1912 | -

Genes: BPTD_0598, BPTD_0599, BPTD_0692, BPTD_1912